One subsystem of Generic genome-scale metabolic model of Homo sapiens (WalhoutLab/eFPA), a genome-scale metabolic model of Homo sapiens: 29 reactions and 1 gene.

1. HMR_2227, EC 2.3.1.85
   [ACP] + propanoyl-CoA => CoA + propanoyl-[ACP]  (cytosol)
   Genes: FASN

2. HMR_2228, EC 2.3.1.85
   H+ + malonyl-[ACP] + propanoyl-[ACP] => [ACP] + 3-oxopentanoyl-[ACP] + CO2  (cytosol)
   Genes: FASN

3. HMR_2229, EC 2.3.1.85
   3-oxopentanoyl-[ACP] + H+ + NADPH => 3-hydroxypentanoyl-[ACP] + NADP+  (cytosol)
   Genes: FASN

4. HMR_2230, EC 2.3.1.85
   3-hydroxypentanoyl-[ACP] => (2E)-pentenoyl-[ACP] + H2O  (cytosol)
   Genes: FASN

5. HMR_2231, EC 2.3.1.85
   (2E)-pentenoyl-[ACP] + H+ + NADPH => NADP+ + pentanoyl-[ACP]  (cytosol)
   Genes: FASN

6. HMR_2232, EC 2.3.1.85
   H+ + malonyl-[ACP] + pentanoyl-[ACP] => [ACP] + 3-oxoheptanoyl-[ACP] + CO2  (cytosol)
   Genes: FASN

7. HMR_2233, EC 2.3.1.85
   3-oxoheptanoyl-[ACP] + H+ + NADPH => 3-hydroxyheptanoyl-[ACP] + NADP+  (cytosol)
   Genes: FASN

8. HMR_2234, EC 2.3.1.85
   3-hydroxyheptanoyl-[ACP] => (2E)-heptenoyl-[ACP] + H2O  (cytosol)
   Genes: FASN

9. HMR_2235, EC 2.3.1.85
   (2E)-heptenoyl-[ACP] + H+ + NADPH => heptanoyl-[ACP] + NADP+  (cytosol)
   Genes: FASN

10. HMR_2236, EC 2.3.1.85
   H+ + heptanoyl-[ACP] + malonyl-[ACP] => [ACP] + 3-oxononanoyl-[ACP] + CO2  (cytosol)
   Genes: FASN

11. HMR_2237, EC 2.3.1.85
   3-oxononanoyl-[ACP] + H+ + NADPH => 3-hydroxynonanoyl-[ACP] + NADP+  (cytosol)
   Genes: FASN

12. HMR_2238, EC 2.3.1.85
   3-hydroxynonanoyl-[ACP] => (2E)-nonenoyl-[ACP] + H2O  (cytosol)
   Genes: FASN

13. HMR_2239, EC 2.3.1.85
   (2E)-nonenoyl-[ACP] + H+ + NADPH => NADP+ + nonanoyl-[ACP]  (cytosol)
   Genes: FASN

14. HMR_2240, EC 2.3.1.85
   H+ + malonyl-[ACP] + nonanoyl-[ACP] => [ACP] + 3-oxoundecanoyl-[ACP] + CO2  (cytosol)
   Genes: FASN

15. HMR_2241, EC 2.3.1.85
   3-oxoundecanoyl-[ACP] + H+ + NADPH => 3-hydroxyundecanoyl-[ACP] + NADP+  (cytosol)
   Genes: FASN

16. HMR_2242, EC 2.3.1.85
   3-hydroxyundecanoyl-[ACP] => (2E)-undecenoyl-[ACP] + H2O  (cytosol)
   Genes: FASN

17. HMR_2243, EC 2.3.1.85
   (2E)-undecenoyl-[ACP] + H+ + NADPH => NADP+ + undecanoyl-[ACP]  (cytosol)
   Genes: FASN

18. HMR_2244, EC 2.3.1.85
   H+ + malonyl-[ACP] + undecanoyl-[ACP] => [ACP] + 3-oxotridecanoyl-[ACP] + CO2  (cytosol)
   Genes: FASN

19. HMR_2245, EC 2.3.1.85
   3-oxotridecanoyl-[ACP] + H+ + NADPH => 3-hydroxytridecanoyl-[ACP] + NADP+  (cytosol)
   Genes: FASN

20. HMR_2246, EC 2.3.1.85
   3-hydroxytridecanoyl-[ACP] => (2E)-tridecenoyl-[ACP] + H2O  (cytosol)
   Genes: FASN

21. HMR_2247, EC 2.3.1.85
   (2E)-tridecenoyl-[ACP] + H+ + NADPH => NADP+ + tridecanoyl-[ACP]  (cytosol)
   Genes: FASN

22. HMR_2249, EC 2.3.1.85
   H+ + malonyl-[ACP] + tridecanoyl-[ACP] => [ACP] + 3-oxopentadecanoyl-[ACP] + CO2  (cytosol)
   Genes: FASN

23. HMR_2250, EC 2.3.1.85
   3-oxopentadecanoyl-[ACP] + H+ + NADPH => 3-hydroxypentadecanoyl-[ACP] + NADP+  (cytosol)
   Genes: FASN

24. HMR_2251, EC 2.3.1.85
   3-hydroxypentadecanoyl-[ACP] => (2E)-pentadecenoyl-[ACP] + H2O  (cytosol)
   Genes: FASN

25. HMR_2252, EC 2.3.1.85
   (2E)-pentadecenoyl-[ACP] + H+ + NADPH => NADP+ + pentadecanoyl-[ACP]  (cytosol)
   Genes: FASN

26. HMR_2254, EC 2.3.1.85
   H+ + malonyl-[ACP] + pentadecanoyl-[ACP] => [ACP] + 3-oxoheptadecanoyl-[ACP] + CO2  (cytosol)
   Genes: FASN

27. HMR_2255, EC 2.3.1.85
   3-oxoheptadecanoyl-[ACP] + H+ + NADPH => 3-hydroxyheptadecanoyl-[ACP] + NADP+  (cytosol)
   Genes: FASN

28. HMR_2256, EC 2.3.1.85
   3-hydroxyheptadecanoyl-[ACP] => (2E)-heptadecenoyl-[ACP] + H2O  (cytosol)
   Genes: FASN

29. HMR_2257, EC 2.3.1.85
   (2E)-heptadecenoyl-[ACP] + H+ + NADPH => heptadecanoyl-[ACP] + NADP+  (cytosol)
   Genes: FASN

Subsystem: Fatty acid biosynthesis (odd-chain)